Path2Models BMID000000141637: Toluene degradation
Organism: Escherichia coli 'BL21-Gold(DE3)pLysS AG'
4 reactions and 5 genes.
The model assigns no subsystems; reactions are grouped by the KEGG pathway of their KEGG reaction, so a group may be only a fragment of its pathway. Arrows are two-way because the pipeline did not curate directions.

- H2O + 3-Chloro-2-methyldienelactone <=> H(+) + 3-chloro-2-methyl-maleylacetate in the intracellular. dienelactone hydrolase (EC 3.1.1.45), encoded by ECBD_0738 or ECBD_4199.
- H2O + 2-chloro-5-methyl-dienelactone <=> H(+) + 2-chloro-5-methyl-maleylacetate in the intracellular. dienelactone hydrolase (EC 3.1.1.-, 3.1.1.45), encoded by ECBD_0738 or ECBD_4199.
- H2O + 3-phenylphenol + NADP(+) <=> H(+) + dioxygen + NADPH + toluene in the intracellular. Toluene,NADPH:oxogen oxidoreductase (3-hydroxylating) (EC 1.14.13.-), encoded by ECBD_2923.
- H(+) + NADH(2-) + dioxygen + toluene <=> toluene-cis-1,2-dihydrodiol + NAD(+) in the intracellular. toluene,NADH:oxygen oxidoreductase (1,2-hydroxylating) (EC 1.14.12.11), encoded by ECBD_1142 or ECBD_1144.